bin13.mdl (vicru93/Community-scale-metabolic-modelling-in-AD): molybdenum cofactor biosynthesis
Organism: an organism or community that the file does not name
7 reactions and 13 genes.
The model file names no subsystems; reactions are grouped by the subsystem or pathway that their identifiers have in BiGG, VMH, KEGG or MetaCyc, so a group may be only a fragment of its pathway.

reaction | equation | compartment | EC | gene rule | PMID
ATP phosphohydrolase (molybdate-importing) | H2O [cytosol] + ATP [cytosol] + Molybdate [extracellular space] → ADP [cytosol] + Phosphate [cytosol] + H+ [cytosol] + Molybdate [cytosol] | several | 3.6.3.29 | bin13.fa_assembly.RAST.CDS.2280 and bin13.fa_assembly.RAST.CDS.2280_mRNA | -
adenylyl-molybdopterin:molybdate molybdate transferase (AMP-forming) | H+ + Molybdate + 5'-O-{[({[(5aR,8R,9aR)-2-amino-4-oxo-6-sulfanyl-7-sulfido-3,5,5a,8,9a,10-hexahydro-4H-pyrano[3,2-g]pteridin-8-yl]methoxy}phosphinato)oxy]phosphinato}adenosine → H2O + AMP + Mo-molybdopterin | cytosol | 2.10.1.1 | bin13.fa_assembly.RAST.CDS.2076_mRNA and bin13.fa_assembly.RAST.CDS.2227 and bin13.fa_assembly.RAST.CDS.2987 and bin13.fa_assembly.RAST.CDS.2076 | -
[c0] | H2O + (8S)-3',8-cyclo-7,8-dihydroguanosine 5'-triphosphate ⇌ PPi + 8-amino-2,12,12-trihydroxy-4,4a,5a,6,9,10,11,11a,12,12a-decahydro-[1,3,2]dioxaphosphinino[4',5':5,6]pyrano[3,2-g]pteridine 2-oxide | cytosol | 4.6.1.17 | bin13.fa_assembly.RAST.CDS.64_mRNA and bin13.fa_assembly.RAST.CDS.64 | -
[c0] | H2O + 8-amino-2,12,12-trihydroxy-4,4a,5a,6,9,10,11,11a,12,12a-decahydro-[1,3,2]dioxaphosphinino[4',5':5,6]pyrano[3,2-g]pteridine 2-oxide + 2 Thiocarboxylated-MPT-synthases ⇌ 4 H+ + Molybdopterin + 2 C-terminal Gly-Gly residue | cytosol | 2.8.1.12 | bin13.fa_assembly.RAST.CDS.110 | -
thiocarboxylated molybdopterin synthase:cyclic pyranopterin monophosphate sulfurtransferase | Molybdopterin + 2 MPT-Synthases [c0] → H2O + 8-amino-2,12,12-trihydroxy-4,4a,5a,6,9,10,11,11a,12,12a-decahydro-[1,3,2]dioxaphosphinino[4',5':5,6]pyrano[3,2-g]pteridine 2-oxide + 2 Thiocarboxylated-MPT-synthases | cytosol | 2.8.1.12 | bin13.fa_assembly.RAST.CDS.110 | -
ATP:molybdopterin adenylyltransferase | ATP + Molybdopterin ⇌ PPi + 5'-O-{[({[(5aR,8R,9aR)-2-amino-4-oxo-6-sulfanyl-7-sulfido-3,5,5a,8,9a,10-hexahydro-4H-pyrano[3,2-g]pteridin-8-yl]methoxy}phosphinato)oxy]phosphinato}adenosine | cytosol | 2.7.7.75 | bin13.fa_assembly.RAST.CDS.853 and bin13.fa_assembly.RAST.CDS.853_mRNA | -
adenylyltransferase and sulfurtransferase MOCS3 | PPi + Carboxyadenylated-MPT-synthases → ATP + MPT-Synthases [c0] | cytosol | 2.7.7.80 | bin13.fa_assembly.RAST.CDS.1678_mRNA and bin13.fa_assembly.RAST.CDS.1678 | -